Cardiolipin Biosynthesis CL(11:0/i-12:0/13:0/24:0) (SMP0261046)

Organism: Mus musculus
Category: Metabolite Pathway / Metabolic

Summary:
Cardiolipin (CL) is an important component of the inner mitochondrial membrane where it constitutes about 20% of the total lipid composition. It is essential for the optimal function of numerous enzymes that are involved in mitochondrial energy metabolism (Wikipedia). Cardiolipin biosynthesis occurs mainly in the mitochondria, but there also exists an alternative synthesis route for CDP-diacylglycerol that takes place in the endoplasmic reticulum. This second route may supplement this pathway. All membrane-localized enzymes are coloured dark green in the image. First, dihydroxyacetone phosphate (or glycerone phosphate) from glycolysis is used by the cytosolic enzyme glycerol-3-phosphate dehydrogenase [NAD(+)] to synthesize sn-glycerol 3-phosphate. Second, the mitochondrial outer membrane enzyme glycerol-3-phosphate acyltransferase esterifies an acyl-group to the sn-1 position of sn-glycerol 3-phosphate to form 1-acyl-sn-glycerol 3-phosphate (lysophosphatidic acid or LPA). Third, the enzyme 1-acyl-sn-glycerol-3-phosphate acyltransferase converts LPA into phosphatidic acid (PA or 1,2-diacyl-sn-glycerol 3-phosphate) by esterifying an acyl-group to the sn-2 position of the glycerol backbone. PA is then transferred to the inner mitochondrial membrane to continue cardiolipin synthesis. Fourth, magnesium-dependent phosphatidate cytidylyltransferase catalyzes the conversion of PA into CDP-diacylglycerol. Fifth, CDP-diacylglycerol--glycerol-3-phosphate 3-phosphatidyltransferase synthesizes phosphatidylglycerophosphate (PGP). Sixth, phosphatidylglycerophosphatase and protein-tyrosine phosphatase dephosphorylates PGP to form phosphatidylglycerol (PG). Last, cardiolipin synthase catalyzes the synthesis of cardiolipin by transferring a phosphatidyl group from a second CDP-diacylglycerol to PG. It requires a divalent metal cation cofactor.

Reactions among these elements:
1. Dihydroxyacetone phosphate + NADH => Glycerol 3-phosphate + NAD; enzyme: Glycerol-3-phosphate dehydrogenase [NAD(+)], cytoplasmic (Gpd1)

Proteins:
Glycerol-3-phosphate dehydrogenase [NAD(+)], cytoplasmic (Gpd1, P13707); Glycerol-3-phosphate dehydrogenase [NAD(+)], cytoplasmic (Gpd1, Q5DTS5); 1-Acyl-sn-glycerol-3-phosphate acyltransferase epsilon (Agpat5, Q9D1E8); 1-acyl-sn-glycerol-3-phosphate acyltransferase epsilon (Agpat5, Q8CGN6); Phosphatidate cytidylyltransferase 2 (Cds2, Q99L43); Phosphatidate cytidylyltransferase 2 (Cds2, Q6NSU1); CDP-diacylglycerol--glycerol-3-phosphate 3-phosphatidyltransferase, mitochondrial (Pgs1, Q8BHF7); CDP-diacylglycerol--glycerol-3-phosphate 3-phosphatidyltransferase, mitochondrial (Pgs1, Q8R4R7); Phosphatidylglycerophosphatase and protein-tyrosine phosphatase 1 (Ptpmt1, Q66GT5); Phosphatidylglycerophosphatase and protein-tyrosine phosphatase 1 (Ptpmt1, Q9D622); Glycerol-3-phosphate acyltransferase; Cardiolipin synthase

Genes in the diagram:
Gpam, Crls1

Metabolites:
Coenzyme A; Cytidine monophosphate; Cytidine triphosphate; Dihydroxyacetone phosphate; Glycerol 3-phosphate; Hydrogen Ion; Isododecanoyl-CoA; NAD; NADH; PG(16:0/16:0); Phosphate; Pyrophosphate; Undecanoyl-CoA; Water

References:
PMID 3027100, PMID 3755721, PMID 3015943, PMID 1721057, PMID 16682971, PMID 16141072